Purine metabolism - Corynebacterium diphtheriae HC01
KEGG pathway cdt00230
Organism: Corynebacterium diphtheriae HC01 (Prokaryotes > Bacteria > Actinomycetota > Corynebacterium)
Derived from the reference map by orthology, which does not show that the pathway is active here.
Class: Metabolism > Nucleotide metabolism

De novo purine biosynthesis, PRPP + glutamine => IMP (module M00048, complete in this genome)
1) 5-Phospho-alpha-D-ribose 1-diphosphate + L-Glutamine => 5-Phosphoribosylamine. 5-Phosphoribosylamine + Diphosphate + L-Glutamate <=> L-Glutamine + 5-Phospho-alpha-D-ribose 1-diphosphate + H2O (R01072, EC 2.4.2.14). Catalysed by amidophosphoribosyltransferase: purF (CDHC01_1832).
2) 5-Phosphoribosylamine => 5'-Phosphoribosylglycinamide. ATP + 5-Phosphoribosylamine + Glycine <=> ADP + Orthophosphate + 5'-Phosphoribosylglycinamide (R04144, EC 6.3.4.13). Catalysed by phosphoribosylamine---glycine ligase: purD (CDHC01_1847).
3) 5'-Phosphoribosylglycinamide => 5'-Phosphoribosyl-N-formylglycinamide. 10-Formyltetrahydrofolate + 5'-Phosphoribosylglycinamide <=> Tetrahydrofolate + 5'-Phosphoribosyl-N-formylglycinamide (R04325, EC 2.1.2.2). Catalysed by phosphoribosylglycinamide formyltransferase 1: purN (CDHC01_0751). Alternatively: Formate + ATP + 5'-Phosphoribosylglycinamide <=> ADP + Orthophosphate + 5'-Phosphoribosyl-N-formylglycinamide (R06974, EC 6.3.1.21). Catalysed by phosphoribosylglycinamide formyltransferase 2: purT (CDHC01_1953).
4) 5'-Phosphoribosyl-N-formylglycinamide => 2-(Formamido)-N1-(5'-phosphoribosyl)acetamidine. ATP + 5'-Phosphoribosyl-N-formylglycinamide + L-Glutamine + H2O <=> ADP + Orthophosphate + 2-(Formamido)-N1-(5'-phosphoribosyl)acetamidine + L-Glutamate (R04463, EC 6.3.5.3). Catalysed by phosphoribosylformylglycinamidine synthase: purL (CDHC01_2022).
5) 2-(Formamido)-N1-(5'-phosphoribosyl)acetamidine => Aminoimidazole ribotide. ATP + 2-(Formamido)-N1-(5'-phosphoribosyl)acetamidine <=> ADP + Orthophosphate + Aminoimidazole ribotide (R04208, EC 6.3.3.1). Catalysed by phosphoribosylformylglycinamidine cyclo-ligase: purM (CDHC01_1831).
6) Aminoimidazole ribotide => 5-Carboxyamino-1-(5-phospho-D-ribosyl)imidazole. ATP + Aminoimidazole ribotide + HCO3- <=> ADP + Orthophosphate + 5-Carboxyamino-1-(5-phospho-D-ribosyl)imidazole (R07404, EC 6.3.4.18). Catalysed by 5-(carboxyamino)imidazole ribonucleotide synthase: purK (CDHC01_0602).
7) 5-Carboxyamino-1-(5-phospho-D-ribosyl)imidazole <=> 1-(5-Phospho-D-ribosyl)-5-amino-4-imidazolecarboxylate (R07405, EC 5.4.99.18). Catalysed by 5-(carboxyamino)imidazole ribonucleotide mutase: purE (CDHC01_0603).
8) 1-(5-Phospho-D-ribosyl)-5-amino-4-imidazolecarboxylate <=> 1-(5'-Phosphoribosyl)-5-amino-4-(N-succinocarboxamide)-imidazole. ATP + 1-(5-Phospho-D-ribosyl)-5-amino-4-imidazolecarboxylate + L-Aspartate <=> ADP + Orthophosphate + 1-(5'-Phosphoribosyl)-5-amino-4-(N-succinocarboxamide)-imidazole (R04591, EC 6.3.2.6). Catalysed by phosphoribosylaminoimidazole-succinocarboxamide synthase: purC (CDHC01_1841).
9) 1-(5'-Phosphoribosyl)-5-amino-4-(N-succinocarboxamide)-imidazole <=> 1-(5'-Phosphoribosyl)-5-amino-4-imidazolecarboxamide. 1-(5'-Phosphoribosyl)-5-amino-4-(N-succinocarboxamide)-imidazole <=> Fumarate + 1-(5'-Phosphoribosyl)-5-amino-4-imidazolecarboxamide (R04559, EC 4.3.2.2). Catalysed by adenylosuccinate lyase: purB (CDHC01_1842).
10) 1-(5'-Phosphoribosyl)-5-amino-4-imidazolecarboxamide => 1-(5'-Phosphoribosyl)-5-formamido-4-imidazolecarboxamide. 10-Formyltetrahydrofolate + 1-(5'-Phosphoribosyl)-5-amino-4-imidazolecarboxamide <=> Tetrahydrofolate + 1-(5'-Phosphoribosyl)-5-formamido-4-imidazolecarboxamide (R04560, EC 2.1.2.3). Catalysed by phosphoribosylaminoimidazolecarboxamide formyltransferase / IMP cyclohydrolase: purH (CDHC01_0752).
11) 1-(5'-Phosphoribosyl)-5-formamido-4-imidazolecarboxamide <=> IMP. IMP + H2O <=> 1-(5'-Phosphoribosyl)-5-formamido-4-imidazolecarboxamide (R01127, EC 3.5.4.10). Catalysed by phosphoribosylaminoimidazolecarboxamide formyltransferase / IMP cyclohydrolase: purH.

Guanine ribonucleotide biosynthesis, IMP => GDP,GTP (module M00050, complete in this genome)
1) IMP => Xanthosine 5'-phosphate. IMP + NAD+ + H2O <=> Xanthosine 5'-phosphate + NADH + H+ (R01130, EC 1.1.1.205). Catalysed by IMP dehydrogenase: guaB (CDHC01_0518), CDHC01_0519.
2) Xanthosine 5'-phosphate => GMP. ATP + Xanthosine 5'-phosphate + Ammonia <=> AMP + Diphosphate + GMP (R01230, EC 6.3.5.2). Catalysed by GMP synthase (glutamine-hydrolysing): guaA (CDHC01_0532), CDHC01_1214. Alternatively: ATP + Xanthosine 5'-phosphate + L-Glutamine + H2O <=> AMP + Diphosphate + GMP + L-Glutamate (R01231, EC 6.3.5.2). Catalysed by GMP synthase (glutamine-hydrolysing): guaA, CDHC01_1214.
3) GMP <=> GDP. ATP + GMP <=> ADP + GDP (R00332, EC 2.7.4.8). Catalysed by guanylate kinase: gmk (CDHC01_1256).
4) GDP <=> GTP. ATP + GDP <=> ADP + GTP (R00330, EC 2.7.4.6). Catalysed by nucleoside-diphosphate kinase: ndk (CDHC01_1717).

Adenine ribonucleotide biosynthesis, IMP => ADP,ATP (module M00049, complete in this genome)
1) IMP => N6-(1,2-Dicarboxyethyl)-AMP. GTP + IMP + L-Aspartate <=> GDP + Orthophosphate + N6-(1,2-Dicarboxyethyl)-AMP (R01135, EC 6.3.4.4). Catalysed by adenylosuccinate synthase: purA (CDHC01_1959).
2) N6-(1,2-Dicarboxyethyl)-AMP => AMP. N6-(1,2-Dicarboxyethyl)-AMP <=> Fumarate + AMP (R01083, EC 4.3.2.2). Catalysed by adenylosuccinate lyase: purB.
3) AMP <=> ADP. ATP + AMP <=> 2 ADP (R00127, EC 2.7.4.3). Catalysed by adenylate kinase: adk (CDHC01_0479).
4) ADP <=> ATP. ATP + NDP <=> ADP + Nucleoside triphosphate (R00331, EC 2.7.4.6). Catalysed by nucleoside-diphosphate kinase: ndk.

Deoxyribonucleotide biosynthesis, ADP/GDP/CDP/UDP => dATP/dGTP/dCTP/dUTP (module M00053, complete in this genome)
1) ADP => dADP. dADP + Thioredoxin disulfide + H2O <=> Thioredoxin + ADP (R02017, EC 1.17.4.1). Catalysed by ribonucleoside-diphosphate reductase alpha chain: nrdE (CDHC01_1778); ribonucleoside-diphosphate reductase beta chain: nrdF1 (CDHC01_1775), nrdF2 (CDHC01_1837).
2) dADP <=> dATP. ATP + dADP <=> ADP + dATP (R01137, EC 2.7.4.6). Catalysed by nucleoside-diphosphate kinase: ndk.
3) New starting compound: GDP => dGDP. dGDP + Thioredoxin disulfide + H2O <=> GDP + Thioredoxin (R02019, EC 1.17.4.1). Catalysed by ribonucleoside-diphosphate reductase alpha chain: nrdE; ribonucleoside-diphosphate reductase beta chain: nrdF1, nrdF2.
4) dGDP <=> dGTP. ATP + dGDP <=> ADP + dGTP (R01857, EC 2.7.4.6). Catalysed by nucleoside-diphosphate kinase: ndk.
5) New starting compound: CDP => dCDP. dCDP + Thioredoxin disulfide + H2O <=> Thioredoxin + CDP (R02024, EC 1.17.4.1). Catalysed by ribonucleoside-diphosphate reductase alpha chain: nrdE; ribonucleoside-diphosphate reductase beta chain: nrdF1, nrdF2.
6) dCDP => dCTP. ATP + dCDP <=> ADP + dCTP (R02326, EC 2.7.4.6). Catalysed by nucleoside-diphosphate kinase: ndk.
7) New starting compound: UDP => dUDP. dUDP + Thioredoxin disulfide + H2O <=> Thioredoxin + UDP (R02018, EC 1.17.4.1). Catalysed by ribonucleoside-diphosphate reductase alpha chain: nrdE; ribonucleoside-diphosphate reductase beta chain: nrdF1, nrdF2.
8) dUDP => dUTP. ATP + dUDP <=> ADP + dUTP (R02331, EC 2.7.4.6). Catalysed by nucleoside-diphosphate kinase: ndk.

Adenine ribonucleotide degradation, AMP => Urate (module M00958, partly present)
1) AMP => IMP. Reaction R00181. No gene is listed for this step.
2) IMP => Inosine. IMP + H2O <=> Inosine + Orthophosphate (R01126, EC 3.1.3.5). Catalysed by 5'-nucleotidase: CDHC01_1629.
3) From the substrate of step 1: AMP => Adenosine. AMP + H2O <=> Adenosine + Orthophosphate (R00183, EC 3.1.3.5). Catalysed by 5'-nucleotidase: CDHC01_1629.
4) Adenosine => Inosine. Adenosine + H2O <=> Inosine + Ammonia (R01560, EC 3.5.4.4). Catalysed by adenosine deaminase: CDHC01_0577; purine-nucleoside/S-methyl-5'-thioadenosine phosphorylase / adenosine deaminase: CDHC01_1531.
5) Inosine <=> Hypoxanthine. Inosine + Orthophosphate <=> Hypoxanthine + alpha-D-Ribose 1-phosphate (R01863, EC 2.4.2.1). Catalysed by purine-nucleoside phosphorylase: deoD (CDHC01_0224); purine-nucleoside/S-methyl-5'-thioadenosine phosphorylase / adenosine deaminase: CDHC01_1531.
6) Hypoxanthine => Xanthine. Reaction R01768 or R01769. No gene is listed for this step.
7) Xanthine => Urate. Reaction R02103 or R02107. No gene is listed for this step.

Guanine ribonucleotide degradation, GMP => Urate (module M00959, partly present)
1) GMP => Guanosine. GMP + H2O <=> Guanosine + Orthophosphate (R01227, EC 3.1.3.5). Catalysed by 5'-nucleotidase: CDHC01_1629.
2) Guanosine <=> Guanine. Guanosine + Orthophosphate <=> Guanine + alpha-D-Ribose 1-phosphate (R02147, EC 2.4.2.1). Catalysed by purine-nucleoside phosphorylase: deoD; purine-nucleoside/S-methyl-5'-thioadenosine phosphorylase / adenosine deaminase: CDHC01_1531.
3) Guanine => Xanthine. Reaction R01676. No gene is listed for this step.
4) Xanthine => Urate. Reaction R02103 or R02107. No gene is listed for this step.

Further reactions
D-Ribose 5-phosphate => 5-Phospho-alpha-D-ribose 1-diphosphate. ATP + D-Ribose 5-phosphate <=> AMP + 5-Phospho-alpha-D-ribose 1-diphosphate (R01049, EC 2.7.6.1). Catalysed by ribose-phosphate pyrophosphokinase: prsA (CDHC01_0811).
1-(5'-Phosphoribosyl)-5-amino-4-imidazolecarboxamide <=> 5-Amino-4-imidazolecarboxyamide. 1-(5'-Phosphoribosyl)-5-amino-4-imidazolecarboxamide + Diphosphate <=> 5-Amino-4-imidazolecarboxyamide + 5-Phospho-alpha-D-ribose 1-diphosphate (R04378, EC 2.4.2.7). Catalysed by adenine phosphoribosyltransferase: apt (CDHC01_1294).
Hypoxanthine => IMP. IMP + Diphosphate <=> Hypoxanthine + 5-Phospho-alpha-D-ribose 1-diphosphate (R01132, EC 2.4.2.8). Catalysed by hypoxanthine phosphoribosyltransferase: hpt (CDHC01_1900).
Adenine <=> Deoxyadenosine. Deoxyadenosine + Orthophosphate <=> Adenine + 2-Deoxy-D-ribose 1-phosphate (R02557, EC 2.4.2.1). Catalysed by purine-nucleoside phosphorylase: deoD.
dAMP <=> dADP. ATP + dAMP <=> ADP + dADP (R01547, EC 2.7.4.3). Catalysed by adenylate kinase: adk.
dAMP <=> Deoxyadenosine. dAMP + H2O <=> Deoxyadenosine + Orthophosphate (R02088, EC 3.1.3.5). Catalysed by 5'-nucleotidase: CDHC01_1629.
Deoxyadenosine => Deoxyinosine. Deoxyadenosine + H2O <=> Deoxyinosine + Ammonia (R02556, EC 3.5.4.4). Catalysed by adenosine deaminase: CDHC01_0577.
Deoxyinosine <=> Hypoxanthine. Deoxyinosine + Orthophosphate <=> Hypoxanthine + 2-Deoxy-D-ribose 1-phosphate (R02748, EC 2.4.2.1). Catalysed by purine-nucleoside phosphorylase: deoD.
AMP <=> Adenine. AMP + Diphosphate <=> Adenine + 5-Phospho-alpha-D-ribose 1-diphosphate (R00190, EC 2.4.2.7). Catalysed by adenine phosphoribosyltransferase: apt.
Inosine => Hypoxanthine. Inosine + H2O <=> Hypoxanthine + D-Ribose (R01770, EC 3.2.2.1, 3.2.2.2). Catalysed by purine nucleosidase: CDHC01_2220; inosine/uridine nucleosidase: iunH (CDHC01_1691).
Adenosine => Adenine. Adenosine + H2O <=> Adenine + D-Ribose (R01245, EC 3.2.2.1). Catalysed by purine nucleosidase: CDHC01_2220.
Adenosine <=> Adenine. Adenosine + Orthophosphate <=> Adenine + alpha-D-Ribose 1-phosphate (R01561, EC 2.4.2.1). Catalysed by purine-nucleoside phosphorylase: deoD; purine-nucleoside/S-methyl-5'-thioadenosine phosphorylase / adenosine deaminase: CDHC01_1531.
Xanthine => Xanthosine 5'-phosphate. Xanthosine 5'-phosphate + Diphosphate <=> Xanthine + 5-Phospho-alpha-D-ribose 1-diphosphate (R02142, EC 2.4.2.8). Catalysed by hypoxanthine phosphoribosyltransferase: hpt.
Xanthosine 5'-phosphate => Xanthosine. Xanthosine 5'-phosphate + H2O <=> Xanthosine + Orthophosphate (R02719, EC 3.1.3.5). Catalysed by 5'-nucleotidase: CDHC01_1629.
Xanthosine => Xanthine. Xanthosine + H2O <=> Xanthine + D-Ribose (R02143, EC 3.2.2.1). Catalysed by purine nucleosidase: CDHC01_2220.
Xanthosine <=> Xanthine. Xanthosine + Orthophosphate <=> Xanthine + alpha-D-Ribose 1-phosphate (R02297, EC 2.4.2.1). Catalysed by purine-nucleoside phosphorylase: deoD.
ADP => P1,P4-Bis(5'-adenosyl)tetraphosphate. ADP + ATP <=> Orthophosphate + P1,P4-Bis(5'-adenosyl)tetraphosphate (R00126, EC 2.7.7.53). Catalysed by ATP adenylyltransferase: CDHC01_1329.
ATP => 3',5'-Cyclic AMP. ATP <=> 3',5'-Cyclic AMP + Diphosphate (R00089, EC 4.6.1.1). Catalysed by adenylate cyclase: cya (CDHC01_0288).
ATP => dATP. ATP + Formate <=> dATP + CO2 + H2O (R11634, EC 1.1.98.6). Catalysed by ribonucleoside-triphosphate reductase (formate): CDHC01_0406.
Guanosine => Guanine. Guanosine + H2O <=> Guanine + D-Ribose (R01677, EC 3.2.2.1). Catalysed by purine nucleosidase: CDHC01_2220.
Guanine => GMP. GMP + Diphosphate <=> Guanine + 5-Phospho-alpha-D-ribose 1-diphosphate (R01229, EC 2.4.2.8). Catalysed by hypoxanthine phosphoribosyltransferase: hpt.
dGTP => dGMP. dGTP + H2O <=> dGMP + Diphosphate (R01855, EC 3.6.1.-). Catalysed by XTP/dITP diphosphohydrolase: CDHC01_1759.
dGMP <=> Deoxyguanosine. dGMP + H2O <=> Deoxyguanosine + Orthophosphate (R01968, EC 3.1.3.5). Catalysed by 5'-nucleotidase: CDHC01_1629.
dGMP <=> dGDP. ATP + dGMP <=> ADP + dGDP (R02090, EC 2.7.4.8). Catalysed by guanylate kinase: gmk.
N6-Succino-2-amino-2'-deoxyadenylate => dZMP. N6-Succino-2-amino-2'-deoxyadenylate <=> dZMP + Fumarate (R12851, EC 4.3.2.2). Catalysed by adenylosuccinate lyase: purB.
dZMP => dZDP. dZMP + ATP <=> dZDP + ADP (R12852, EC 2.7.4.8). Catalysed by guanylate kinase: gmk.
dZDP => dZTP. dZDP + ATP <=> dZTP + ADP (R12853, EC 2.7.4.6). Catalysed by nucleoside-diphosphate kinase: ndk.
Deoxyguanosine <=> Guanine. Deoxyguanosine + Orthophosphate <=> Guanine + 2-Deoxy-D-ribose 1-phosphate (R01969, EC 2.4.2.1). Catalysed by purine-nucleoside phosphorylase: deoD.
dGTP => Deoxyguanosine. dGTP + H2O <=> Deoxyguanosine + Triphosphate (R01856, EC 3.1.5.1). Catalysed by dGTPase: dgt (CDHC01_1638).
GTP => Guanosine 3'-diphosphate 5'-triphosphate. ATP + GTP <=> AMP + Guanosine 3'-diphosphate 5'-triphosphate (R00429, EC 2.7.6.5). Catalysed by GTP diphosphokinase / guanosine-3',5'-bis(diphosphate) 3'-diphosphatase: rel (CDHC01_1293).
Guanosine 3'-diphosphate 5'-triphosphate <=> Guanosine 3',5'-bis(diphosphate). Guanosine 3'-diphosphate 5'-triphosphate + H2O <=> Guanosine 3',5'-bis(diphosphate) + Orthophosphate (R03409, EC 3.6.1.11, 3.6.1.40). Catalysed by exopolyphosphatase / guanosine-5'-triphosphate,3'-diphosphate pyrophosphatase: CDHC01_0332, ppx2 (CDHC01_0828).
Guanosine 3',5'-bis(diphosphate) <=> GDP. Guanosine 3',5'-bis(diphosphate) + H2O <=> GDP + Diphosphate (R00336, EC 3.1.7.2). Catalysed by GTP diphosphokinase / guanosine-3',5'-bis(diphosphate) 3'-diphosphatase: rel.
GTP => 3',5'-Cyclic GMP. GTP <=> 3',5'-Cyclic GMP + Diphosphate (R00434, EC 4.6.1.1). Catalysed by adenylate cyclase: cya.
GTP => dGTP. GTP + Formate <=> dGTP + CO2 + H2O (R11633, EC 1.1.98.6). Catalysed by ribonucleoside-triphosphate reductase (formate): CDHC01_0406.
IDP <=> ITP. ATP + IDP <=> ADP + ITP (R00722, EC 2.7.4.6). Catalysed by nucleoside-diphosphate kinase: ndk.
ITP => IMP. ITP + H2O <=> IMP + Diphosphate (R00720, EC 3.6.1.66). Catalysed by XTP/dITP diphosphohydrolase: CDHC01_1759.
alpha-D-Ribose 1-phosphate <=> D-Ribose 5-phosphate (R01057, EC 5.4.2.2). Catalysed by phosphoglucomutase: pgm (CDHC01_1793).
XTP => Xanthosine 5'-phosphate. XTP + H2O <=> Xanthosine 5'-phosphate + Diphosphate (R02720, EC 3.6.1.66). Catalysed by XTP/dITP diphosphohydrolase: CDHC01_1759.
dIDP <=> dITP. ATP + dIDP <=> ADP + dITP (R03530, EC 2.7.4.6). Catalysed by nucleoside-diphosphate kinase: ndk.
dITP => 2'-Deoxyinosine 5'-phosphate. dITP + H2O <=> 2'-Deoxyinosine 5'-phosphate + Diphosphate (R03531, EC 3.6.1.66). Catalysed by XTP/dITP diphosphohydrolase: CDHC01_1759.
Adenylyl sulfate => P1,P4-Bis(5'-adenosyl)tetraphosphate. Adenylyl sulfate + ATP <=> Sulfate + P1,P4-Bis(5'-adenosyl)tetraphosphate (R01618, EC 2.7.7.53). Catalysed by ATP adenylyltransferase: CDHC01_1329.

Modules complete in this genome
De novo purine biosynthesis, PRPP + glutamine => IMP (M00048)
Adenine ribonucleotide biosynthesis, IMP => ADP,ATP (M00049)
Guanine ribonucleotide biosynthesis, IMP => GDP,GTP (M00050)
Deoxyribonucleotide biosynthesis, ADP/GDP/CDP/UDP => dATP/dGTP/dCTP/dUTP (M00053)
PRPP biosynthesis, ribose-5P => PRPP (M00005)
